Cofactor and Prosthetic Group Biosynthesis in Thermodesulfobacterium geofontis OPF15
Subsystem of KBase model GCF_000215975.1, a genome-scale metabolic model of Thermodesulfobacterium geofontis OPF15. It holds 4 reactions and 2 genes.
The model file names no subsystems; reactions are grouped by the subsystem or pathway that their identifiers have in BiGG, VMH, KEGG or MetaCyc, so a group may be only a fragment of its pathway.

1. 2C-methyl-D-erythritol 2,4 cyclodiphosphate dehydratase
   NADH + H+ + 2-C-methyl-D-erythritol2-4-cyclodiphosphate → H2O + NAD + 1-Hydroxy-2-methyl-2-butenyl 4-diphosphate  (cytosol)
   Genes: TOPB45_RS02000

2. thiazole phosphate synthesis
   ATP + L-Tyrosine + L-Cysteine + 1-deoxy-D-xylulose5-phosphate → H2O + CO2 + PPi + AMP + L-Alanine + 2 H+ + 4-Methyl-5--2-phosphoethyl-thiazole + 4-Hydroxy-benzylalcohol  (cytosol)
   Genes: TOPB45_RS01210

3. 4-amino-2-methyl-5-phosphomethylpyrimidine synthetase
   H2O + NAD + AIR → NADH + 2 Formate + 4 H+ + 4-Amino-5-phosphomethyl-2-methylpyrimidine  (cytosol)

4. protoporphyrinogen oxidase (anaerobic), EC 1.3.3.4
   3 Fumarate + ProtoporphyrinogenIX → 3 Succinate + Protoporphyrin  (cytosol)